# Fatty acid degradation - Bacillus thuringiensis serovar kurstaki HD73
KEGG pathway btt00071
Organism: Bacillus thuringiensis serovar kurstaki HD73 (Prokaryotes > Bacteria > Bacilli > Bacillus)
Derived from the reference map by orthology, which does not show that the pathway is active here.
Class: Metabolism > Lipid metabolism

## beta-Oxidation (module M00087, partly present)
Step 1: Palmitoyl-CoA => trans-Hexadec-2-enoyl-CoA. Reaction R01279. No gene is listed for this step.
Step 2: trans-Hexadec-2-enoyl-CoA <=> (S)-3-Hydroxyhexadecanoyl-CoA. (S)-3-Hydroxyhexadecanoyl-CoA <=> trans-Hexadec-2-enoyl-CoA + H2O (R04738, EC 4.2.1.17). Catalysed by enoyl-CoA hydratase: HD73_4817.
Step 3: (S)-3-Hydroxyhexadecanoyl-CoA <=> 3-Oxopalmitoyl-CoA. (S)-3-Hydroxyhexadecanoyl-CoA + NAD+ <=> 3-Oxopalmitoyl-CoA + NADH + H+ (R04737, EC 1.1.1.35). Catalysed by 3-hydroxyacyl-CoA dehydrogenase: HD73_5374.
Step 4: 3-Oxopalmitoyl-CoA <=> Tetradecanoyl-CoA + Acetyl-CoA. Tetradecanoyl-CoA + Acetyl-CoA <=> CoA + 3-Oxopalmitoyl-CoA (R03991, EC 2.3.1.16). Catalysed by acetyl-CoA acyltransferase: HD73_5373.
Step 5: Tetradecanoyl-CoA => trans-Tetradec-2-enoyl-CoA. Reaction R03990. No gene is listed for this step.
Step 6: trans-Tetradec-2-enoyl-CoA <=> (S)-3-Hydroxytetradecanoyl-CoA. (S)-3-Hydroxytetradecanoyl-CoA <=> trans-Tetradec-2-enoyl-CoA + H2O (R04740, EC 4.2.1.17). Catalysed by enoyl-CoA hydratase: HD73_4817.
Step 7: (S)-3-Hydroxytetradecanoyl-CoA <=> 3-Oxotetradecanoyl-CoA. (S)-3-Hydroxytetradecanoyl-CoA + NAD+ <=> 3-Oxotetradecanoyl-CoA + NADH (R04739, EC 1.1.1.35). Catalysed by 3-hydroxyacyl-CoA dehydrogenase: HD73_5374.
Step 8: 3-Oxotetradecanoyl-CoA <=> Lauroyl-CoA + Acetyl-CoA. Lauroyl-CoA + Acetyl-CoA <=> CoA + 3-Oxotetradecanoyl-CoA (R03858, EC 2.3.1.16). Catalysed by acetyl-CoA acyltransferase: HD73_5373.
Step 9: Lauroyl-CoA => 2-trans-Dodecenoyl-CoA. Reaction R03857. No gene is listed for this step.
Step 10: 2-trans-Dodecenoyl-CoA <=> (S)-3-Hydroxydodecanoyl-CoA. (S)-3-Hydroxydodecanoyl-CoA <=> 2-trans-Dodecenoyl-CoA + H2O (R04170, EC 4.2.1.17). Catalysed by enoyl-CoA hydratase: HD73_4817.
Step 11: (S)-3-Hydroxydodecanoyl-CoA <=> 3-Oxododecanoyl-CoA. (S)-3-Hydroxydodecanoyl-CoA + NAD+ <=> 3-Oxododecanoyl-CoA + NADH + H+ (R04741, EC 1.1.1.35). Catalysed by 3-hydroxyacyl-CoA dehydrogenase: HD73_5374.
Step 12: 3-Oxododecanoyl-CoA <=> Decanoyl-CoA + Acetyl-CoA. Decanoyl-CoA + Acetyl-CoA <=> CoA + 3-Oxododecanoyl-CoA (R04742, EC 2.3.1.16). Catalysed by acetyl-CoA acyltransferase: HD73_5373.
Step 13: Decanoyl-CoA => trans-Dec-2-enoyl-CoA. Reaction R04754. No gene is listed for this step.
Step 14: trans-Dec-2-enoyl-CoA <=> (S)-Hydroxydecanoyl-CoA. (S)-Hydroxydecanoyl-CoA <=> trans-Dec-2-enoyl-CoA + H2O (R04744, EC 4.2.1.17). Catalysed by enoyl-CoA hydratase: HD73_4817.
Step 15: (S)-Hydroxydecanoyl-CoA <=> 3-Oxodecanoyl-CoA. (S)-Hydroxydecanoyl-CoA + NAD+ <=> 3-Oxodecanoyl-CoA + NADH + H+ (R04743, EC 1.1.1.35). Catalysed by 3-hydroxyacyl-CoA dehydrogenase: HD73_5374.
Step 16: 3-Oxodecanoyl-CoA <=> Octanoyl-CoA + Acetyl-CoA. Octanoyl-CoA + Acetyl-CoA <=> CoA + 3-Oxodecanoyl-CoA (R03778, EC 2.3.1.16). Catalysed by acetyl-CoA acyltransferase: HD73_5373.
Step 17: Octanoyl-CoA => trans-Oct-2-enoyl-CoA. Reaction R03777. No gene is listed for this step.
Step 18: trans-Oct-2-enoyl-CoA <=> (S)-3-Hydroxyoctanoyl-CoA. (S)-3-Hydroxyoctanoyl-CoA <=> trans-Oct-2-enoyl-CoA + H2O (R04746, EC 4.2.1.17). Catalysed by enoyl-CoA hydratase: HD73_4817.
Step 19: (S)-3-Hydroxyoctanoyl-CoA <=> 3-Oxooctanoyl-CoA. (S)-3-Hydroxyoctanoyl-CoA + NAD+ <=> 3-Oxooctanoyl-CoA + NADH + H+ (R04745, EC 1.1.1.35). Catalysed by 3-hydroxyacyl-CoA dehydrogenase: HD73_5374.
Step 20: 3-Oxooctanoyl-CoA <=> Hexanoyl-CoA + Acetyl-CoA. Hexanoyl-CoA + Acetyl-CoA <=> CoA + 3-Oxooctanoyl-CoA (R04747, EC 2.3.1.16). Catalysed by acetyl-CoA acyltransferase: HD73_5373.
Step 21: Hexanoyl-CoA => trans-Hex-2-enoyl-CoA. Hexanoyl-CoA + FAD <=> trans-Hex-2-enoyl-CoA + FADH2 (R04751, EC 1.3.8.1). Catalysed by butyryl-CoA dehydrogenase: HD73_5748.
Step 22: trans-Hex-2-enoyl-CoA <=> (S)-Hydroxyhexanoyl-CoA. Reaction R04749. No gene is listed for this step.
Step 23: (S)-Hydroxyhexanoyl-CoA <=> 3-Oxohexanoyl-CoA. (S)-Hydroxyhexanoyl-CoA + NAD+ <=> 3-Oxohexanoyl-CoA + NADH + H+ (R04748, EC 1.1.1.35). Catalysed by 3-hydroxyacyl-CoA dehydrogenase: HD73_5374.
Step 24: 3-Oxohexanoyl-CoA <=> Butanoyl-CoA + Acetyl-CoA. Acetyl-CoA + Butanoyl-CoA <=> CoA + 3-Oxohexanoyl-CoA (R01177, EC 2.3.1.16, 2.3.1.9). Catalysed by acetyl-CoA C-acetyltransferase: HD73_3901, HD73_4309, HD73_5751; acetyl-CoA acyltransferase: HD73_5373.
Step 25: Butanoyl-CoA => Crotonoyl-CoA. Butanoyl-CoA + FAD <=> FADH2 + Crotonoyl-CoA (R01175, EC 1.3.8.1). Catalysed by butyryl-CoA dehydrogenase: HD73_5748.
Step 26: Crotonoyl-CoA <=> (S)-3-Hydroxybutanoyl-CoA. (S)-3-Hydroxybutanoyl-CoA <=> Crotonoyl-CoA + H2O (R03026, EC 4.2.1.17). Catalysed by enoyl-CoA hydratase: HD73_4817.
Step 27: (S)-3-Hydroxybutanoyl-CoA <=> Acetoacetyl-CoA. (S)-3-Hydroxybutanoyl-CoA + NAD+ <=> Acetoacetyl-CoA + NADH + H+ (R01975, EC 1.1.1.35). Catalysed by 3-hydroxyacyl-CoA dehydrogenase: HD73_5374.
Step 28: Acetoacetyl-CoA <=> Acetyl-CoA. 2 Acetyl-CoA <=> CoA + Acetoacetyl-CoA (R00238, EC 2.3.1.16, 2.3.1.9). Catalysed by acetyl-CoA C-acetyltransferase: HD73_3901, HD73_4309, HD73_5751; acetyl-CoA acyltransferase: HD73_5373.

## Further reactions
- Hexadecanoic acid <=> Palmitoyl-CoA. ATP + Hexadecanoic acid + CoA <=> AMP + Palmitoyl-CoA + Diphosphate (R01280, EC 6.2.1.3). Catalysed by long-chain-fatty-acid---CoA ligase: HD73_1245, HD73_4819.
- Primary alcohol <=> Aldehyde. Primary alcohol + NAD+ <=> Aldehyde + NADH + H+ (R00623, EC 1.1.1.1). Catalysed by alcohol dehydrogenase: HD73_3744; S-(hydroxymethyl)glutathione dehydrogenase / alcohol dehydrogenase: HD73_2858; acetaldehyde dehydrogenase / alcohol dehydrogenase: HD73_4679; alcohol dehydrogenase, propanol-preferring: HD73_2507.
- Aldehyde <=> Fatty acid. Aldehyde + NAD+ + H2O <=> Fatty acid + NADH + H+ (R00631, EC 1.2.1.3). Catalysed by aldehyde dehydrogenase (NAD+): HD73_3146, HD73_3826, HD73_1514.
- Fatty acid => alpha-Hydroxy fatty acid. [Reduced NADPH---hemoprotein reductase] + Fatty acid + Oxygen <=> alpha-Hydroxy fatty acid + [Oxidized NADPH---hemoprotein reductase] + H2O (R04121, EC 1.14.14.1). Catalysed by cytochrome P450 / NADPH-cytochrome P450 reductase: HD73_2783.

## Modules complete in this genome
- beta-Oxidation, acyl-CoA synthesis (M00086)
